Cell wall biosynthesis in Acinetobacter haemolyticus NIPH 261
Subsystem of AGORA 1.03 Acinetobacter haemolyticus NIPH 261, a genome-scale metabolic model of Acinetobacter haemolyticus NIPH 261. It holds 25 reactions and 19 genes.

reaction | equation | compartment | EC | gene rule | PMID
R07384 | CMP + 2 proton + Plasmenylethanolamine <=> 1-Alkenyl-2-acylglycerol + CDP-ethanolamine(1-) | cytosol | - | g.31235.CDS.531 | -
Ethanolamine ammonia-lyase | Ethanolamine => acetaldehyde + Ammonium | cytosol | 4.3.1.7 | g.31235.CDS.2511 or g.31235.CDS.2267 or g.31235.CDS.1823 | -
Ethanolamine phosphorylase | Ethanolamine + hydrogenphosphate => (2-Aminoethyl)phosphonate + Hydrogen peroxide | cytosol | - | g.31235.CDS.1516 | -
glucosamine-1-phosphate N-acetyltransferase | Acetyl-CoA + D-Glucosamine 1-phosphate => N-Acetyl-D-glucosamine 1-phosphate + Coenzyme A + proton | cytosol | 2.3.1.157, 2.3.1.4 | 1217986.3.peg.716 | -
glutamine synthetase (uaaAgld) | ATP + Ammonium + Undecaprenyl-diphospho-N-acetylmuramoyl-(N-acetylglucosamine)-L-alanyl-D-glutamyl-L-lysyl-D-alanyl-D-alanine => ADP + proton + hydrogenphosphate + Undecaprenyl-diphospho-N-acetylmuramoyl-(N-acetylglucosamine)-L-alanyl-D-glutaminyl-L-lysyl-D-alanyl-D-alanine | cytosol | 6.3.1.2 | g.31235.CDS.2098 | -
Hexadecanoyl(palmitoyl)-glycerol-3-phosphate O-acyltransferase | Glycerol 3-phosphate + fa6coa,Iso-C16:0 CoA Isohexadecanoyl-CoA <=> 1-hexadecanoyl-sn-glycerol 3-phosphate + Coenzyme A | cytosol | - | g.31235.CDS.735 | -
phosphoglucosamine mutase | D-Glucosamine 1-phosphate <=> D-Glucosamine 6-phosphate | cytosol | 5.4.2.10 | 1217986.3.peg.634 | -
Stearoyl-glycerol-3-phosphate O-acyltransferase | Glycerol 3-phosphate + Stearoyl-CoA (n-C18:0CoA) => 1-octadecanoyl-sn-glycerol 3-phosphate + Coenzyme A | cytosol | - | g.31235.CDS.735 | -
Tetradecanoyl-CoA(myristoyl)-glycerol-3-phosphate O-acyltransferase | Glycerol 3-phosphate + Tetradecanoyl-CoA (n-C14:0CoA) <=> 1-tetradecanoyl-sn-glycerol 3-phosphate + Coenzyme A | cytosol | - | g.31235.CDS.735 | -
DTDP-4-Dehydrorhamnose 3, 5-Epimerase | dTDP-4-dehydro-6-deoxy-alpha-D-glucose(2-) => dTDP-4-dehydro-6-deoxy-L-mannose(2-) | cytosol | 5.1.3.13 | unknown gene | -
UDP-N-acetylenolpyruvoylglucosamine reductase | proton + Nicotinamide adenine dinucleotide phosphate - reduced + UDP-N-acetyl-3-O-(1-carboxyvinyl)-D-glucosamine => Nicotinamide adenine dinucleotide phosphate + UDP-N-acetylmuramate | cytosol | 1.3.1.98 | g.31235.CDS.2060 | -
UDP-N-acetylmuramoyl-L-alanine synthetase | L-alanine + ATP + UDP-N-acetylmuramate => ADP + proton + hydrogenphosphate + UDP-N-acetylmuramoyl-L-alanine | cytosol | 6.3.2.8 | g.31235.CDS.209 | -
UDP-N-acetylmuramoyl-L-alanyl-D-glutamate synthetase | ATP + D-Glutamate + UDP-N-acetylmuramoyl-L-alanine => ADP + proton + hydrogenphosphate + UDP-N-acetylmuramoyl-L-alanyl-D-glutamate | cytosol | 6.3.2.9 | g.31235.CDS.163 | -
UDP-N-acetylmuramoyl-L-alanyl-D-glutamyl-meso-2,6-diaminopimelate synthetase | meso-2,6-Diaminoheptanedioate + ATP + UDP-N-acetylmuramoyl-L-alanyl-D-glutamate => ADP + proton + hydrogenphosphate + UDP-N-acetylmuramoyl-L-alanyl-D-gamma-glutamyl-meso-2,6-diaminopimelate | cytosol | 6.3.2.13 | g.31235.CDS.109 | -
UDP-N-acetylmuramoyl-L-alanyl-D-glutamyl-meso-2,6-diaminopimeloyl-D-alanyl-D-alanine synthetase | D-Alanyl-D-alanine + ATP + UDP-N-acetylmuramoyl-L-alanyl-D-gamma-glutamyl-meso-2,6-diaminopimelate => ADP + proton + hydrogenphosphate + UDP-N-acetylmuramoyl-L-alanyl-D-glutamyl-meso-2,6-diaminopimeloyl-D-alanyl-D-alanine | cytosol | 6.3.2.10 | g.31235.CDS.171 | -
phospho-N-acetylmuramoyl-pentapeptide-transferase (meso-2,6-diaminopimelate) | Undecaprenyl phosphate + UDP-N-acetylmuramoyl-L-alanyl-D-glutamyl-meso-2,6-diaminopimeloyl-D-alanyl-D-alanine => Undecaprenyl-diphospho-N-acetylmuramoyl-L-alanyl-D-glutamyl-meso-2,6-diaminopimeloyl-D-alanyl-D-alanine + UMP | cytosol | 2.7.8.13 | g.31235.CDS.531 | -
UDP-N-acetylglucosamine-N-acetylmuramyl-(pentapeptide)pyrophosphoryl-undecaprenol N-acetylglucosamine transferase | UDP-N-acetyl-alpha-D-glucosamine(2-) + Undecaprenyl-diphospho-N-acetylmuramoyl-L-alanyl-D-glutamyl-meso-2,6-diaminopimeloyl-D-alanyl-D-alanine => proton + Undecaprenyl-diphospho-N-acetylmuramoyl-(N-acetylglucosamine)-L-ala-D-glu-meso-2,6-diaminopimeloyl-D-ala-D-ala + UDP | cytosol | 2.4.1.227 | g.31235.CDS.124 | -
glutamine synthetase (uaagmda) | ATP + Ammonium + Undecaprenyl-diphospho-N-acetylmuramoyl-(N-acetylglucosamine)-L-ala-D-glu-meso-2,6-diaminopimeloyl-D-ala-D-ala => ADP + proton + hydrogenphosphate + Undecaprenyl-diphospho-N-acetylmuramoyl-(N-acetylglucosamine)-L-alanyl-D-glutaminyl-meso-2,6-diaminopimeloyl-D-alanyl-D-alanine | cytosol | 6.3.1.2 | g.31235.CDS.2098 | -
Peptidoglycan subunit synthesis | Peptidoglycan polymer (n-1 subunits) + proton + Undecaprenyl-diphospho-N-acetylmuramoyl-(N-acetylglucosamine)-L-ala-D-glu-meso-2,6-diaminopimeloyl-D-ala-D-ala => Peptidoglycan polymer (n subunits) + carbon dioxide + Undecaprenyl diphosphate | cytosol | - | g.31235.CDS.314 or g.31235.CDS.2650 | -
undecaprenyl-diphosphatase | Water + Undecaprenyl diphosphate => proton + hydrogenphosphate + Undecaprenyl phosphate | cytosol | - | g.31235.CDS.2006 | -
phospho-N-acetylmuramoyl-pentapeptide-transferase (gamma-glutamate) | UDP-N-acetylmuramoyl-L-alanyl-gamma-D-glutamyl-L-lysyl-D-alanyl-D-alanine + Undecaprenyl phosphate => Undecaprenyl-diphospho-N-acetylmuramoyl-L-alanyl-gamma-D-glutamyl-L-lysyl-D-alanyl-D-alanine + UMP | cytosol | 2.7.8.13 | g.31235.CDS.531 | -
UDP-N-acetylglucosamine-N-acetylmuramyl-(pentapeptide)pyrophosphoryl-undecaprenol N-acetylglucosamine transferase | Undecaprenyl-diphospho-N-acetylmuramoyl-L-alanyl-gamma-D-glutamyl-L-lysyl-D-alanyl-D-alanine + UDP-N-acetyl-alpha-D-glucosamine(2-) => proton + Undecaprenyl-diphospho-N-acetylmuramoyl-(N-acetylglucosamine)-L-alanyl-gamma-D-glutamyl-L-lysyl-D-alanyl-D-alanine + UDP | cytosol | 2.4.1.227 | g.31235.CDS.124 | -
glutamine synthetase (uaaGgla) | ATP + Ammonium + Undecaprenyl-diphospho-N-acetylmuramoyl-(N-acetylglucosamine)-L-alanyl-gamma-D-glutamyl-L-lysyl-D-alanyl-D-alanine => ADP + proton + hydrogenphosphate + Undecaprenyl-diphospho-N-acetylmuramoyl-(N-acetylglucosamine)-L-alanyl-D-isoglutaminyl-L-lysyl-D-alanyl-D-alanine | cytosol | 6.3.1.2, 6.3.5.- | g.31235.CDS.2098 | -
Undecaprenyl diphosphate synthase | Farnesyl diphosphate + 8 Isopentenyl diphosphate => 8 Diphosphate + Undecaprenyl diphosphate | cytosol | 2.5.1, 2.5.1.31, 2.5.1. | unknown gene | -
URFGTT | 2-Octaprenyl-6-methoxy-1,4-benzoquinone + S-Adenosyl-L-methionine => 2-Octaprenyl-3-methyl-6-methoxy-1,4-benzoquinone + S-Adenosyl-L-homocysteine + proton | cytosol | 2.1.1.163, 2.1.1.201 | g.31235.CDS.681 | -

Genes: g.31235.CDS.531, g.31235.CDS.2511, g.31235.CDS.2267, g.31235.CDS.1823, g.31235.CDS.1516, 1217986.3.peg.716, g.31235.CDS.2098, g.31235.CDS.735, g.31235.CDS.314, g.31235.CDS.2650, 1217986.3.peg.634, g.31235.CDS.109, g.31235.CDS.124, g.31235.CDS.163, g.31235.CDS.209, g.31235.CDS.2060, g.31235.CDS.2006, g.31235.CDS.171, g.31235.CDS.681